Path2Models BMID000000141167: Stilbenoid, diarylheptanoid and gingerol biosynthesis
Organism: Thermobifida fusca (strain YX)
2 reactions and 3 genes.
The model assigns no subsystems; reactions are grouped by the KEGG pathway of their KEGG reaction, so a group may be only a fragment of its pathway. Arrows are two-way because the pipeline did not curate directions.

- H(+) + S-adenosyl-L-homocysteine + feruloyl-CoA ⇌ S-adenosyl-L-methionine + caffeoyl-CoA in the intracellular. S-Adenosyl-L-methionine:caffeoyl-CoA 3-O-methyltransferase (EC 2.1.1.104), encoded by TFU_RS04815 or MetaCyc_GI42_984_MONOMER.
- piceatannol ⇌ trans-resveratrol in the intracellular. R04257 (EC 1.14.-.-), encoded by TFU_RS13935.

Genes: TFU_RS04815, MetaCyc_GI42_984_MONOMER, TFU_RS13935